Path2Models BMID000000142285: Aflatoxin biosynthesis
Organism: Sinorhizobium fredii USDA 257
1 reaction and 6 genes.
The model assigns no subsystems; reactions are grouped by the KEGG pathway of their KEGG reaction, so a group may be only a fragment of its pathway. Arrows are two-way because the pipeline did not curate directions.

1. Acetyl-CoA:carbon-dioxide ligase (ADP-forming), EC 6.4.1.2
   H(+) + malonyl-CoA(5-) + ADP + phosphate <-> acetyl-CoA(4-) + ATP + bicarbonate  (intracellular)
   Genes: USDA257_c33570 or USDA257_c33580 or USDA257_c50880 or USDA257_c58920 or USDA257_c17780 or USDA257_c25160

Genes: USDA257_c33570, USDA257_c33580, USDA257_c50880, USDA257_c58920, USDA257_c17780, USDA257_c25160